filtered-Reactions.tbl (DriesClose/Validation-PaRMMoSaHN): TCA cycle VII (acetate-producers)
Organism: an organism or community that the file does not name
22 reactions and 7 genes.

- H2O + Acetyl-CoA + Oxaloacetate → H+ + CoA + Citrate in the cytosol. acetyl-CoA:oxaloacetate C-acetyltransferase (thioester-hydrolysing) (EC 2.3.3.3, 2.3.3.16, 2.3.3.1, 4.1.3.7), encoded by EABAIN_06445.
- Citrate ⇌ Isocitrate in the cytosol. citrate hydroxymutase (EC 4.2.1.3, 4.2.1.4), encoded by EABAIN_03350.
- NADP + Isocitrate → CO2 + 2-Oxoglutarate + NADPH in the cytosol. Isocitrate:NADP+ oxidoreductase (decarboxylating) (EC 1.1.1.42), encoded by EABAIN_03355.
- NADP + Isocitrate ⇌ H+ + NADPH + Oxalosuccinate in the cytosol. Isocitrate:NADP+ oxidoreductase (decarboxylating) (EC 1.1.1.42), encoded by EABAIN_03355.
- H+ + Oxalosuccinate → CO2 + 2-Oxoglutarate in the cytosol. oxalosuccinate carboxy-lyase (2-oxoglutarate-forming) (EC 1.1.1.42), encoded by EABAIN_03355.
- NADP + D-threo-Isocitric acid ⇌ H+ + NADPH + Oxalosuccinate in the cytosol. Isocitrate:NADP+ oxidoreductase (EC 1.1.1.42), encoded by EABAIN_03355.
- NADP + D-erythro-Isocitric acid ⇌ H+ + NADPH + Oxalosuccinate in the cytosol. Isocitrate:NADP+ oxidoreductase (EC 1.1.1.42), encoded by EABAIN_03355.
- Isocitrate ⇌ H2O + cis-Aconitate in the cytosol. isocitrate hydro-lyase (cis-aconitate-forming) (EC 4.2.1.3, 4.2.1.4), encoded by EABAIN_03350.
- Citrate ⇌ H2O + cis-Aconitate in the cytosol. citrate hydro-lyase (cis-aconitate-forming) (EC 4.2.1.3, 4.2.1.4), encoded by EABAIN_03350.
- D-threo-Isocitric acid ⇌ H2O + cis-Aconitate in the cytosol. isocitrate hydro-lyase (cis-aconitate-forming) (EC 4.2.1.3, 4.2.1.4), encoded by EABAIN_03350.
- D-erythro-Isocitric acid ⇌ H2O + cis-Aconitate in the cytosol. isocitrate hydro-lyase (cis-aconitate-forming) (EC 4.2.1.3, 4.2.1.4), encoded by EABAIN_03350.
- Citrate ⇌ D-threo-Isocitric acid in the cytosol. citrate hydroxymutase (EC 4.2.1.3, 4.2.1.4), encoded by EABAIN_03350.
- NADP + D-threo-Isocitric acid → CO2 + 2-Oxoglutarate + NADPH in the cytosol. Isocitrate:NADP+ oxidoreductase (decarboxylating) (EC 1.1.1.42), encoded by EABAIN_03355.
- Citrate ⇌ D-erythro-Isocitric acid in the cytosol. citrate hydroxymutase (EC 4.2.1.3, 4.2.1.4), encoded by EABAIN_03350.
- NADP + D-erythro-Isocitric acid → CO2 + 2-Oxoglutarate + NADPH in the cytosol. Isocitrate:NADP+ oxidoreductase (decarboxylating) (EC 1.1.1.42), encoded by EABAIN_03355.
- L-Malate ⇌ H2O + Fumarate in the cytosol. (S)-malate hydro-lyase (fumarate-forming) (EC 4.2.1.2), no gene assigned.
- Fumarate + Menaquinol 8 → Succinate + Menaquinone 8 in the cytosol. fumarate reductase (EC 1.3.5.1), encoded by (EABAIN_02060 or EABAIN_06650 or EABAIN_06655) and EABAIN_06000.
- Succinate + Ubiquinone-8 → Fumarate + Ubiquinol-8 in the cytosol. fumarate reductase complex (i.e. FRD, involved in anaerobic respiration, repressed in aerobic respiration) (EC 1.3.5.1), no gene assigned.
- Fumarate + 2-Demethylmenaquinol 8 → Succinate + 2-Demethylmenaquinone 8 in the cytosol. fumarate reductase (EC 1.3.5.1), encoded by (EABAIN_02060 or EABAIN_06650 or EABAIN_06655) and EABAIN_06000.
- Succinate + Ubiquinone-6 → Fumarate + Ubiquinol-6 in the cytosol. Succinic dehydrogenase (EC 1.3.5.1), no gene assigned.
- Fumarate [cytosol] + mql7 [extracellular space] ⇌ Succinate [cytosol] + Menaquinone 7 [extracellular space]. succinate dehydrogenase (menaquinol 7:0 proton) (EC 1.3.5.1), encoded by (EABAIN_02060 or EABAIN_06650 or EABAIN_06655) and EABAIN_06000.
- Fumarate [cytosol] + methymenaquinol 7 [extracellular space] → Succinate [cytosol] + methylmenaquinone 7 [extracellular space]. succinate dehydrogenase (methylmenaquinol 7: 0proton) (EC 1.3.5.1), encoded by (EABAIN_02060 or EABAIN_06650 or EABAIN_06655) and EABAIN_06000.